Nicotinate and nicotinamide metabolism in Faecalibacterium prausnitzii 9 (metagenomic species pangenome msp_0457)
Subsystem of Gut microbiome atlas model msp_0457, a genome-scale metabolic model of Faecalibacterium prausnitzii 9 (metagenomic species pangenome msp_0457). It holds 15 reactions.
The model file names no subsystems; reactions are grouped by the subsystem or pathway that their identifiers have in BiGG, VMH, KEGG or MetaCyc, so a group may be only a fragment of its pathway.

1. NAD+ phosphohydrolase, EC 3.6.1.22, 3.6.1.9
   H2O + NAD -> AMP + Nicotinamide ribonucleotide  (cytosol)

2. ATP:nicotinamide-nucleotide adenylyltransferase, EC 2.7.7.1, 2.7.7.18
   ATP + Nicotinamide ribonucleotide <-> NAD + PPi  (cytosol)

3. Nicotinamide-D-ribonucleotide amidohydrolase, EC 3.5.1.42
   H2O + Nicotinamide ribonucleotide -> NH3 + Nicotinate ribonucleotide  (cytosol)

4. Nicotinate D-ribonucleotide:pyrophosphate phosphoribosyltransferase, EC 2.4.2.11
   PPi + Nicotinate ribonucleotide <-> H+ + PRPP + Niacin  (cytosol)

5. Nicotinate D-ribonucleoside:orthophosphate ribosyltransferase, EC 2.4.2.1
   Phosphate + Nicotinate D-ribonucleoside <-> Niacin + Ribose 1-phosphate  (cytosol)

6. N-Ribosylnicotinamide:orthophosphate ribosyltransferase, EC 2.4.2.1
   Phosphate + N-Ribosylnicotinamide <-> Nicotinamide + Ribose 1-phosphate  (cytosol)

7. ATP:nicotinamide-nucleotide adenylyltransferase, EC 2.7.7.1, 2.7.7.18
   ATP + Nicotinate ribonucleotide <-> PPi + Deamido-NAD  (cytosol)

8. Deamido-NAD+:L-glutamine amido-ligase (AMP-forming), EC 6.3.5.1
   H2O + ATP + L-Glutamine + Deamido-NAD -> NAD + PPi + AMP + L-Glutamate  (cytosol)

9. Deamino-NAD+ nucleotidohydrolase, EC 3.6.1.9, 3.6.1.22
   H2O + Deamido-NAD -> AMP + Nicotinate ribonucleotide  (cytosol)

10. Nicotinate D-ribonucleotide phosphohydrolase, EC 3.1.3.5
   H2O + Nicotinate ribonucleotide -> Phosphate + H+ + Nicotinate D-ribonucleoside  (cytosol)

11. Nicotinamide ribonucleotide phosphohydrolase, EC 3.1.3.5
   H2O + Nicotinamide ribonucleotide -> Phosphate + H+ + N-Ribosylnicotinamide  (cytosol)

12. ATP:NAD+ 2'-phosphotransferase, EC 2.7.1.23
   ATP + NAD -> NADP + ADP  (cytosol)

13. 2,3-Dimethylmalate hydro-lyase, EC 4.2.1.85
   2,3-Dimethylmalate <-> H2O + Dimethylmaleic acid  (cytosol)

14. L-aspartate:NADP+ oxidoreductase (deaminating), EC 1.4.1.21
   NADP + L-Aspartate -> NADPH + 2 H+ + Iminoaspartate  (cytosol)

15. L-aspartate:NAD+ oxidoreductase (deaminating), EC 1.4.1.21
   NAD + L-Aspartate -> NADH + 2 H+ + Iminoaspartate  (cytosol)